Pathway: Metabolic pathways - Piscinibacter gummiphilus (part 1 of 9)
KEGG pathway rgu01100
Organism: Piscinibacter gummiphilus (Prokaryotes > Bacteria > Betaproteobacteria > Piscinibacter)
Derived from the reference map by orthology, which does not show that the pathway is active here.
Class: Pathway map

## Fatty acid biosynthesis, elongation (module M00083, complete in this genome)
(1) Acetyl-[acyl-carrier protein] + Malonyl-[acyl-carrier protein] <=> Acetoacetyl-[acp]. Acetyl-[acyl-carrier protein] + Malonyl-[acyl-carrier protein] <=> Acetoacetyl-[acp] + CO2 + Acyl-carrier protein (R04355, EC 2.3.1.179, 2.3.1.41). Catalysed by 3-oxoacyl-[acyl-carrier-protein] synthase I: A4W93_12560, A4W93_12595, A4W93_25770; 3-oxoacyl-[acyl-carrier-protein] synthase II: A4W93_23375, A4W93_25755.
(2) Acetoacetyl-[acp] <=> (3R)-3-Hydroxybutanoyl-[acyl-carrier protein]. (3R)-3-Hydroxybutanoyl-[acyl-carrier protein] + NADP+ <=> Acetoacetyl-[acp] + NADPH + H+ (R04533, EC 1.1.1.100). Catalysed by 3-oxoacyl-[acyl-carrier protein] reductase: A4W93_01905, A4W93_17675, A4W93_19340, fabG (A4W93_23385), A4W93_25370, fabG (A4W93_25760).
(3) (3R)-3-Hydroxybutanoyl-[acyl-carrier protein] <=> But-2-enoyl-[acyl-carrier protein]. (3R)-3-Hydroxybutanoyl-[acyl-carrier protein] <=> But-2-enoyl-[acyl-carrier protein] + H2O (R04428, EC 4.2.1.59). Catalysed by 3-hydroxyacyl-[acyl-carrier-protein] dehydratase: A4W93_13030.
(4) But-2-enoyl-[acyl-carrier protein] <=> Butyryl-[acp]. Butyryl-[acp] + NAD+ <=> But-2-enoyl-[acyl-carrier protein] + NADH + H+ (R04429, EC 1.3.1.9). Catalysed by enoyl-[acyl-carrier protein] reductase I: A4W93_10190, A4W93_10335. Alternatively: Butyryl-[acp] + NADP+ <=> But-2-enoyl-[acyl-carrier protein] + NADPH + H+ (R04430, EC 1.3.1.10). Catalysed by enoyl-[acyl-carrier protein] reductase I: A4W93_10190, A4W93_10335.
(5) Butyryl-[acp] + Malonyl-[acyl-carrier protein] <=> 3-Oxohexanoyl-[acp]. Butyryl-[acp] + Malonyl-[acyl-carrier protein] <=> 3-Oxohexanoyl-[acp] + CO2 + Acyl-carrier protein (R04952, EC 2.3.1.179, 2.3.1.41). Catalysed by 3-oxoacyl-[acyl-carrier-protein] synthase I: A4W93_12560, A4W93_12595, A4W93_25770; 3-oxoacyl-[acyl-carrier-protein] synthase II: A4W93_23375, A4W93_25755.
(6) 3-Oxohexanoyl-[acp] <=> (3R)-3-Hydroxyhexanoyl-[acyl-carrier protein]. (3R)-3-Hydroxyhexanoyl-[acyl-carrier protein] + NADP+ <=> 3-Oxohexanoyl-[acp] + NADPH + H+ (R04953, EC 1.1.1.100). Catalysed by 3-oxoacyl-[acyl-carrier protein] reductase: A4W93_01905, A4W93_17675, A4W93_19340, fabG, A4W93_25370.
(7) (3R)-3-Hydroxyhexanoyl-[acyl-carrier protein] <=> trans-Hex-2-enoyl-[acp]. (3R)-3-Hydroxyhexanoyl-[acyl-carrier protein] <=> trans-Hex-2-enoyl-[acp] + H2O (R04954, EC 4.2.1.59). Catalysed by 3-hydroxyacyl-[acyl-carrier-protein] dehydratase: A4W93_13030.
(8) trans-Hex-2-enoyl-[acp] <=> Hexanoyl-[acp]. Hexanoyl-[acp] + NAD+ <=> trans-Hex-2-enoyl-[acp] + NADH + H+ (R04955, EC 1.3.1.9). Catalysed by enoyl-[acyl-carrier protein] reductase I: A4W93_10190, A4W93_10335. Alternatively: Hexanoyl-[acp] + NADP+ <=> trans-Hex-2-enoyl-[acp] + NADPH + H+ (R04956, EC 1.3.1.10). Catalysed by enoyl-[acyl-carrier protein] reductase I: A4W93_10190, A4W93_10335.
(9) Hexanoyl-[acp] + Malonyl-[acyl-carrier protein] <=> 3-Oxooctanoyl-[acp]. Hexanoyl-[acp] + Malonyl-[acyl-carrier protein] <=> 3-Oxooctanoyl-[acp] + CO2 + Acyl-carrier protein (R04957, EC 2.3.1.179, 2.3.1.41). Catalysed by 3-oxoacyl-[acyl-carrier-protein] synthase I: A4W93_12560, A4W93_12595, A4W93_25770; 3-oxoacyl-[acyl-carrier-protein] synthase II: A4W93_23375, A4W93_25755.
(10) 3-Oxooctanoyl-[acp] <=> (3R)-3-Hydroxyoctanoyl-[acyl-carrier protein]. (3R)-3-Hydroxyoctanoyl-[acyl-carrier protein] + NADP+ <=> 3-Oxooctanoyl-[acp] + NADPH + H+ (R04536, EC 1.1.1.100). Catalysed by 3-oxoacyl-[acyl-carrier protein] reductase: A4W93_01905, A4W93_17675, A4W93_19340, fabG, A4W93_25370.
(11) (3R)-3-Hydroxyoctanoyl-[acyl-carrier protein] <=> trans-Oct-2-enoyl-[acp]. (3R)-3-Hydroxyoctanoyl-[acyl-carrier protein] <=> trans-Oct-2-enoyl-[acp] + H2O (R04537, EC 4.2.1.59). Catalysed by 3-hydroxyacyl-[acyl-carrier-protein] dehydratase: A4W93_13030.
(12) trans-Oct-2-enoyl-[acp] <=> Octanoyl-[acp]. Octanoyl-[acp] + NAD+ <=> trans-Oct-2-enoyl-[acp] + NADH + H+ (R04958, EC 1.3.1.9). Catalysed by enoyl-[acyl-carrier protein] reductase I: A4W93_10190, A4W93_10335. Alternatively: Octanoyl-[acp] + NADP+ <=> trans-Oct-2-enoyl-[acp] + NADPH + H+ (R04959, EC 1.3.1.10). Catalysed by enoyl-[acyl-carrier protein] reductase I: A4W93_10190, A4W93_10335.
(13) Octanoyl-[acp] + Malonyl-[acyl-carrier protein] <=> 3-Oxodecanoyl-[acp]. Octanoyl-[acp] + Malonyl-[acyl-carrier protein] <=> 3-Oxodecanoyl-[acp] + CO2 + Acyl-carrier protein (R04960, EC 2.3.1.179, 2.3.1.41). Catalysed by 3-oxoacyl-[acyl-carrier-protein] synthase I: A4W93_12560, A4W93_12595, A4W93_25770; 3-oxoacyl-[acyl-carrier-protein] synthase II: A4W93_23375, A4W93_25755.
(14) 3-Oxodecanoyl-[acp] <=> (3R)-3-Hydroxydecanoyl-[acyl-carrier protein]. (3R)-3-Hydroxydecanoyl-[acyl-carrier protein] + NADP+ <=> 3-Oxodecanoyl-[acp] + NADPH (R04534, EC 1.1.1.100). Catalysed by 3-oxoacyl-[acyl-carrier protein] reductase: A4W93_01905, A4W93_17675, A4W93_19340, fabG, A4W93_25370.
(15) (3R)-3-Hydroxydecanoyl-[acyl-carrier protein] <=> trans-Dec-2-enoyl-[acp]. (3R)-3-Hydroxydecanoyl-[acyl-carrier protein] <=> trans-Dec-2-enoyl-[acp] + H2O (R04535, EC 4.2.1.59). Catalysed by 3-hydroxyacyl-[acyl-carrier-protein] dehydratase: A4W93_13030.
(16) trans-Dec-2-enoyl-[acp] <=> Decanoyl-[acp]. Decanoyl-[acp] + NAD+ <=> trans-Dec-2-enoyl-[acp] + NADH + H+ (R04961, EC 1.3.1.9). Catalysed by enoyl-[acyl-carrier protein] reductase I: A4W93_10190, A4W93_10335. Alternatively: Decanoyl-[acp] + NADP+ <=> trans-Dec-2-enoyl-[acp] + NADPH + H+ (R04962, EC 1.3.1.10). Catalysed by enoyl-[acyl-carrier protein] reductase I: A4W93_10190, A4W93_10335.
(17) Decanoyl-[acp] + Malonyl-[acyl-carrier protein] <=> 3-Oxododecanoyl-[acp]. Decanoyl-[acp] + Malonyl-[acyl-carrier protein] <=> 3-Oxododecanoyl-[acp] + CO2 + Acyl-carrier protein (R04963, EC 2.3.1.179, 2.3.1.41). Catalysed by 3-oxoacyl-[acyl-carrier-protein] synthase I: A4W93_12560, A4W93_12595, A4W93_25770; 3-oxoacyl-[acyl-carrier-protein] synthase II: A4W93_23375, A4W93_25755.
(18) 3-Oxododecanoyl-[acp] <=> (3R)-3-Hydroxydodecanoyl-[acyl-carrier protein]. (3R)-3-Hydroxydodecanoyl-[acyl-carrier protein] + NADP+ <=> 3-Oxododecanoyl-[acp] + NADPH + H+ (R04964, EC 1.1.1.100). Catalysed by 3-oxoacyl-[acyl-carrier protein] reductase: A4W93_01905, A4W93_17675, A4W93_19340, fabG, A4W93_25370.
(19) (3R)-3-Hydroxydodecanoyl-[acyl-carrier protein] <=> trans-Dodec-2-enoyl-[acp]. (3R)-3-Hydroxydodecanoyl-[acyl-carrier protein] <=> trans-Dodec-2-enoyl-[acp] + H2O (R04965, EC 4.2.1.59). Catalysed by 3-hydroxyacyl-[acyl-carrier-protein] dehydratase: A4W93_13030.
(20) trans-Dodec-2-enoyl-[acp] <=> Dodecanoyl-[acyl-carrier protein]. Dodecanoyl-[acyl-carrier protein] + NAD+ <=> trans-Dodec-2-enoyl-[acp] + NADH + H+ (R04724, EC 1.3.1.9). Catalysed by enoyl-[acyl-carrier protein] reductase I: A4W93_10190, A4W93_10335. Alternatively: Dodecanoyl-[acyl-carrier protein] + NADP+ <=> trans-Dodec-2-enoyl-[acp] + NADPH + H+ (R04725, EC 1.3.1.10). Catalysed by enoyl-[acyl-carrier protein] reductase I: A4W93_10190, A4W93_10335.
(21) Dodecanoyl-[acyl-carrier protein] + Malonyl-[acyl-carrier protein] <=> 3-Oxotetradecanoyl-[acp]. Dodecanoyl-[acyl-carrier protein] + Malonyl-[acyl-carrier protein] <=> 3-Oxotetradecanoyl-[acp] + CO2 + Acyl-carrier protein (R04726, EC 2.3.1.179, 2.3.1.41). Catalysed by 3-oxoacyl-[acyl-carrier-protein] synthase I: A4W93_12560, A4W93_12595, A4W93_25770; 3-oxoacyl-[acyl-carrier-protein] synthase II: A4W93_23375, A4W93_25755.
(22) 3-Oxotetradecanoyl-[acp] <=> (3R)-3-Hydroxytetradecanoyl-[acyl-carrier protein]. (3R)-3-Hydroxytetradecanoyl-[acyl-carrier protein] + NADP+ <=> 3-Oxotetradecanoyl-[acp] + NADPH + H+ (R04566, EC 1.1.1.100). Catalysed by 3-oxoacyl-[acyl-carrier protein] reductase: A4W93_01905, A4W93_17675, A4W93_19340, fabG, A4W93_25370.
(23) (3R)-3-Hydroxytetradecanoyl-[acyl-carrier protein] <=> trans-Tetradec-2-enoyl-[acp]. (3R)-3-Hydroxytetradecanoyl-[acyl-carrier protein] <=> trans-Tetradec-2-enoyl-[acp] + H2O (R04568, EC 4.2.1.59). Catalysed by 3-hydroxyacyl-[acyl-carrier-protein] dehydratase: A4W93_13030.
(24) trans-Tetradec-2-enoyl-[acp] <=> Tetradecanoyl-[acp]. Tetradecanoyl-[acp] + NAD+ <=> trans-Tetradec-2-enoyl-[acp] + NADH + H+ (R04966, EC 1.3.1.9). Catalysed by enoyl-[acyl-carrier protein] reductase I: A4W93_10190, A4W93_10335. Alternatively: Tetradecanoyl-[acp] + NADP+ <=> trans-Tetradec-2-enoyl-[acp] + NADPH + H+ (R04967, EC 1.3.1.10). Catalysed by enoyl-[acyl-carrier protein] reductase I: A4W93_10190, A4W93_10335.
(25) Tetradecanoyl-[acp] + Malonyl-[acyl-carrier protein] <=> 3-Oxohexadecanoyl-[acp]. Tetradecanoyl-[acp] + Malonyl-[acyl-carrier protein] <=> 3-Oxohexadecanoyl-[acp] + CO2 + Acyl-carrier protein (R04968, EC 2.3.1.179, 2.3.1.41). Catalysed by 3-oxoacyl-[acyl-carrier-protein] synthase I: A4W93_12560, A4W93_12595, A4W93_25770; 3-oxoacyl-[acyl-carrier-protein] synthase II: A4W93_23375, A4W93_25755.
(26) 3-Oxohexadecanoyl-[acp] <=> (3R)-3-Hydroxypalmitoyl-[acyl-carrier protein]. (3R)-3-Hydroxypalmitoyl-[acyl-carrier protein] + NADP+ <=> 3-Oxohexadecanoyl-[acp] + NADPH + H+ (R04543, EC 1.1.1.100). Catalysed by 3-oxoacyl-[acyl-carrier protein] reductase: A4W93_01905, A4W93_17675, A4W93_19340, fabG, A4W93_25370.
(27) (3R)-3-Hydroxypalmitoyl-[acyl-carrier protein] <=> trans-Hexadec-2-enoyl-[acp]. (3R)-3-Hydroxypalmitoyl-[acyl-carrier protein] <=> trans-Hexadec-2-enoyl-[acp] + H2O (R04544, EC 4.2.1.59). Catalysed by 3-hydroxyacyl-[acyl-carrier-protein] dehydratase: A4W93_13030.
(28) trans-Hexadec-2-enoyl-[acp] <=> Hexadecanoyl-[acp]. Hexadecanoyl-[acp] + NAD+ <=> trans-Hexadec-2-enoyl-[acp] + NADH + H+ (R04969, EC 1.3.1.9). Catalysed by enoyl-[acyl-carrier protein] reductase I: A4W93_10190, A4W93_10335. Alternatively: Hexadecanoyl-[acp] + NADP+ <=> trans-Hexadec-2-enoyl-[acp] + NADPH + H+ (R04970, EC 1.3.1.10). Catalysed by enoyl-[acyl-carrier protein] reductase I: A4W93_10190, A4W93_10335.

## beta-Oxidation (module M00087, complete in this genome)
(1) Palmitoyl-CoA <=> trans-Hexadec-2-enoyl-CoA. Palmitoyl-CoA + FAD <=> trans-Hexadec-2-enoyl-CoA + FADH2 (R01279, EC 1.3.8.7, 1.3.8.8, 1.3.99.-). Catalysed by acyl-CoA dehydrogenase: A4W93_04495, A4W93_04635, A4W93_06820, A4W93_07085, A4W93_20980; long-chain-acyl-CoA dehydrogenase: A4W93_07170; acyl-CoA dehydrogenase: A4W93_22885.
(2) trans-Hexadec-2-enoyl-CoA <=> (S)-3-Hydroxyhexadecanoyl-CoA. (S)-3-Hydroxyhexadecanoyl-CoA <=> trans-Hexadec-2-enoyl-CoA + H2O (R04738, EC 4.2.1.17). Catalysed by enoyl-CoA hydratase: A4W93_07295; 3-hydroxyacyl-CoA dehydrogenase / enoyl-CoA hydratase / 3-hydroxybutyryl-CoA epimerase / enoyl-CoA isomerase: fadB (A4W93_07265).
(3) (S)-3-Hydroxyhexadecanoyl-CoA <=> 3-Oxopalmitoyl-CoA. (S)-3-Hydroxyhexadecanoyl-CoA + NAD+ <=> 3-Oxopalmitoyl-CoA + NADH + H+ (R04737, EC 1.1.1.35). Catalysed by 3-hydroxyacyl-CoA dehydrogenase / enoyl-CoA hydratase / 3-hydroxybutyryl-CoA epimerase / enoyl-CoA isomerase: fadB; 3-hydroxyacyl-CoA dehydrogenase: A4W93_04655, A4W93_05895, A4W93_13660.
(4) 3-Oxopalmitoyl-CoA <=> Tetradecanoyl-CoA + Acetyl-CoA. Tetradecanoyl-CoA + Acetyl-CoA <=> CoA + 3-Oxopalmitoyl-CoA (R03991, EC 2.3.1.16). Catalysed by acetyl-CoA acyltransferase: A4W93_04650, A4W93_05900, A4W93_06005, A4W93_07275, A4W93_13665.
(5) Tetradecanoyl-CoA <=> trans-Tetradec-2-enoyl-CoA. Tetradecanoyl-CoA + FAD <=> trans-Tetradec-2-enoyl-CoA + FADH2 (R03990, EC 1.3.8.7, 1.3.8.8, 1.3.99.-). Catalysed by acyl-CoA dehydrogenase: A4W93_04495, A4W93_04635, A4W93_06820, A4W93_07085, A4W93_20980; long-chain-acyl-CoA dehydrogenase: A4W93_07170; acyl-CoA dehydrogenase: A4W93_22885.
(6) trans-Tetradec-2-enoyl-CoA <=> (S)-3-Hydroxytetradecanoyl-CoA. (S)-3-Hydroxytetradecanoyl-CoA <=> trans-Tetradec-2-enoyl-CoA + H2O (R04740, EC 4.2.1.17). Catalysed by enoyl-CoA hydratase: A4W93_07295; 3-hydroxyacyl-CoA dehydrogenase / enoyl-CoA hydratase / 3-hydroxybutyryl-CoA epimerase / enoyl-CoA isomerase: fadB.
(7) (S)-3-Hydroxytetradecanoyl-CoA <=> 3-Oxotetradecanoyl-CoA. (S)-3-Hydroxytetradecanoyl-CoA + NAD+ <=> 3-Oxotetradecanoyl-CoA + NADH (R04739, EC 1.1.1.35). Catalysed by 3-hydroxyacyl-CoA dehydrogenase / enoyl-CoA hydratase / 3-hydroxybutyryl-CoA epimerase / enoyl-CoA isomerase: fadB; 3-hydroxyacyl-CoA dehydrogenase: A4W93_04655, A4W93_05895, A4W93_13660.
(8) 3-Oxotetradecanoyl-CoA <=> Lauroyl-CoA + Acetyl-CoA. Lauroyl-CoA + Acetyl-CoA <=> CoA + 3-Oxotetradecanoyl-CoA (R03858, EC 2.3.1.16). Catalysed by acetyl-CoA acyltransferase: A4W93_04650, A4W93_05900, A4W93_06005, A4W93_07275, A4W93_13665.
(9) Lauroyl-CoA <=> 2-trans-Dodecenoyl-CoA. Lauroyl-CoA + FAD <=> 2-trans-Dodecenoyl-CoA + FADH2 (R03857, EC 1.3.8.7, 1.3.8.8, 1.3.99.-). Catalysed by acyl-CoA dehydrogenase: A4W93_04495, A4W93_04635, A4W93_06820, A4W93_07085, A4W93_20980; long-chain-acyl-CoA dehydrogenase: A4W93_07170; acyl-CoA dehydrogenase: A4W93_22885.
(10) 2-trans-Dodecenoyl-CoA <=> (S)-3-Hydroxydodecanoyl-CoA. (S)-3-Hydroxydodecanoyl-CoA <=> 2-trans-Dodecenoyl-CoA + H2O (R04170, EC 4.2.1.17). Catalysed by enoyl-CoA hydratase: A4W93_07295; 3-hydroxyacyl-CoA dehydrogenase / enoyl-CoA hydratase / 3-hydroxybutyryl-CoA epimerase / enoyl-CoA isomerase: fadB.
(11) (S)-3-Hydroxydodecanoyl-CoA <=> 3-Oxododecanoyl-CoA. (S)-3-Hydroxydodecanoyl-CoA + NAD+ <=> 3-Oxododecanoyl-CoA + NADH + H+ (R04741, EC 1.1.1.35). Catalysed by 3-hydroxyacyl-CoA dehydrogenase / enoyl-CoA hydratase / 3-hydroxybutyryl-CoA epimerase / enoyl-CoA isomerase: fadB; 3-hydroxyacyl-CoA dehydrogenase: A4W93_04655, A4W93_05895, A4W93_13660.
(12) 3-Oxododecanoyl-CoA <=> Decanoyl-CoA + Acetyl-CoA. Decanoyl-CoA + Acetyl-CoA <=> CoA + 3-Oxododecanoyl-CoA (R04742, EC 2.3.1.16). Catalysed by acetyl-CoA acyltransferase: A4W93_04650, A4W93_05900, A4W93_06005, A4W93_07275, A4W93_13665.
(13) Decanoyl-CoA <=> trans-Dec-2-enoyl-CoA. Decanoyl-CoA + FAD <=> trans-Dec-2-enoyl-CoA + FADH2 (R04754, EC 1.3.8.7, 1.3.8.8, 1.3.99.-). Catalysed by acyl-CoA dehydrogenase: A4W93_04495, A4W93_04635, A4W93_06820, A4W93_07085, A4W93_20980; long-chain-acyl-CoA dehydrogenase: A4W93_07170; acyl-CoA dehydrogenase: A4W93_22885.
(14) trans-Dec-2-enoyl-CoA <=> (S)-Hydroxydecanoyl-CoA. (S)-Hydroxydecanoyl-CoA <=> trans-Dec-2-enoyl-CoA + H2O (R04744, EC 4.2.1.17). Catalysed by enoyl-CoA hydratase: A4W93_07295; 3-hydroxyacyl-CoA dehydrogenase / enoyl-CoA hydratase / 3-hydroxybutyryl-CoA epimerase / enoyl-CoA isomerase: fadB.
(15) (S)-Hydroxydecanoyl-CoA <=> 3-Oxodecanoyl-CoA. (S)-Hydroxydecanoyl-CoA + NAD+ <=> 3-Oxodecanoyl-CoA + NADH + H+ (R04743, EC 1.1.1.35). Catalysed by 3-hydroxyacyl-CoA dehydrogenase: A4W93_04655, A4W93_05895, A4W93_13660.
(16) 3-Oxodecanoyl-CoA <=> Octanoyl-CoA + Acetyl-CoA. Octanoyl-CoA + Acetyl-CoA <=> CoA + 3-Oxodecanoyl-CoA (R03778, EC 2.3.1.16). Catalysed by acetyl-CoA acyltransferase: A4W93_04650, A4W93_05900, A4W93_06005, A4W93_07275, A4W93_13665.
(17) Octanoyl-CoA <=> trans-Oct-2-enoyl-CoA. Octanoyl-CoA + FAD <=> trans-Oct-2-enoyl-CoA + FADH2 (R03777, EC 1.3.8.7, 1.3.8.8, 1.3.99.-). Catalysed by acyl-CoA dehydrogenase: A4W93_04495, A4W93_04635, A4W93_06820, A4W93_07085, A4W93_20980; long-chain-acyl-CoA dehydrogenase: A4W93_07170; acyl-CoA dehydrogenase: A4W93_22885.
(18) trans-Oct-2-enoyl-CoA <=> (S)-3-Hydroxyoctanoyl-CoA. (S)-3-Hydroxyoctanoyl-CoA <=> trans-Oct-2-enoyl-CoA + H2O (R04746, EC 4.2.1.17). Catalysed by enoyl-CoA hydratase: A4W93_07295; 3-hydroxyacyl-CoA dehydrogenase / enoyl-CoA hydratase / 3-hydroxybutyryl-CoA epimerase / enoyl-CoA isomerase: fadB.
(19) (S)-3-Hydroxyoctanoyl-CoA <=> 3-Oxooctanoyl-CoA. (S)-3-Hydroxyoctanoyl-CoA + NAD+ <=> 3-Oxooctanoyl-CoA + NADH + H+ (R04745, EC 1.1.1.35). Catalysed by 3-hydroxyacyl-CoA dehydrogenase / enoyl-CoA hydratase / 3-hydroxybutyryl-CoA epimerase / enoyl-CoA isomerase: fadB; 3-hydroxyacyl-CoA dehydrogenase: A4W93_04655, A4W93_05895, A4W93_13660.
(20) 3-Oxooctanoyl-CoA <=> Hexanoyl-CoA + Acetyl-CoA. Hexanoyl-CoA + Acetyl-CoA <=> CoA + 3-Oxooctanoyl-CoA (R04747, EC 2.3.1.16). Catalysed by acetyl-CoA acyltransferase: A4W93_04650, A4W93_05900, A4W93_06005, A4W93_07275, A4W93_13665.
(21) Hexanoyl-CoA <=> trans-Hex-2-enoyl-CoA. Hexanoyl-CoA + FAD <=> trans-Hex-2-enoyl-CoA + FADH2 (R04751, EC 1.3.8.7, 1.3.8.8, 1.3.99.-). Catalysed by acyl-CoA dehydrogenase: A4W93_04495, A4W93_04635, A4W93_06820, A4W93_07085, A4W93_20980; long-chain-acyl-CoA dehydrogenase: A4W93_07170; acyl-CoA dehydrogenase: A4W93_22885.
(22) trans-Hex-2-enoyl-CoA <=> (S)-Hydroxyhexanoyl-CoA. (S)-Hydroxyhexanoyl-CoA <=> trans-Hex-2-enoyl-CoA + H2O (R04749, EC 4.2.1.17). Catalysed by enoyl-CoA hydratase: A4W93_07295; 3-hydroxyacyl-CoA dehydrogenase / enoyl-CoA hydratase / 3-hydroxybutyryl-CoA epimerase / enoyl-CoA isomerase: fadB.
(23) (S)-Hydroxyhexanoyl-CoA <=> 3-Oxohexanoyl-CoA. (S)-Hydroxyhexanoyl-CoA + NAD+ <=> 3-Oxohexanoyl-CoA + NADH + H+ (R04748, EC 1.1.1.35). Catalysed by 3-hydroxyacyl-CoA dehydrogenase / enoyl-CoA hydratase / 3-hydroxybutyryl-CoA epimerase / enoyl-CoA isomerase: fadB; 3-hydroxyacyl-CoA dehydrogenase: A4W93_04655, A4W93_05895, A4W93_13660.
(24) 3-Oxohexanoyl-CoA <=> Butanoyl-CoA + Acetyl-CoA. Acetyl-CoA + Butanoyl-CoA <=> CoA + 3-Oxohexanoyl-CoA (R01177, EC 2.3.1.16, 2.3.1.9). Catalysed by acetyl-CoA C-acetyltransferase: A4W93_07075, A4W93_07250, A4W93_10490, A4W93_17650, A4W93_24835; acetyl-CoA acyltransferase: A4W93_04650, A4W93_05900, A4W93_06005, A4W93_07275, A4W93_13665.
(25) Butanoyl-CoA <=> Crotonoyl-CoA. Butanoyl-CoA + FAD <=> FADH2 + Crotonoyl-CoA (R01175, EC 1.3.8.7, 1.3.99.-). Catalysed by acyl-CoA dehydrogenase: A4W93_04495, A4W93_04635, A4W93_06820, A4W93_07085, A4W93_20980; acyl-CoA dehydrogenase: A4W93_22885.
(26) Crotonoyl-CoA <=> (S)-3-Hydroxybutanoyl-CoA. (S)-3-Hydroxybutanoyl-CoA <=> Crotonoyl-CoA + H2O (R03026, EC 4.2.1.150, 4.2.1.17). Catalysed by enoyl-CoA hydratase: A4W93_07295; short-chain-enoyl-CoA hydratase: A4W93_07255; 3-hydroxyacyl-CoA dehydrogenase / enoyl-CoA hydratase / 3-hydroxybutyryl-CoA epimerase / enoyl-CoA isomerase: fadB.
(27) (S)-3-Hydroxybutanoyl-CoA <=> Acetoacetyl-CoA. (S)-3-Hydroxybutanoyl-CoA + NAD+ <=> Acetoacetyl-CoA + NADH + H+ (R01975, EC 1.1.1.35). Catalysed by 3-hydroxyacyl-CoA dehydrogenase / enoyl-CoA hydratase / 3-hydroxybutyryl-CoA epimerase / enoyl-CoA isomerase: fadB; 3-hydroxyacyl-CoA dehydrogenase: A4W93_04655, A4W93_05895, A4W93_13660.
(28) Acetoacetyl-CoA <=> Acetyl-CoA. 2 Acetyl-CoA <=> CoA + Acetoacetyl-CoA (R00238, EC 2.3.1.16, 2.3.1.9). Catalysed by acetyl-CoA C-acetyltransferase: A4W93_07075, A4W93_07250, A4W93_10490, A4W93_17650, A4W93_24835; acetyl-CoA acyltransferase: A4W93_04650, A4W93_05900, A4W93_06005, A4W93_07275, A4W93_13665.

## Tetrahydrofolate biosynthesis, GTP => THF (module M00126, complete in this genome)
(1) GTP <=> Formamidopyrimidine nucleoside triphosphate. GTP + H2O <=> Formamidopyrimidine nucleoside triphosphate (R00428, EC 3.5.4.16). Catalysed by GTP cyclohydrolase IA: A4W93_27110.
(2) Formamidopyrimidine nucleoside triphosphate <=> 2,5-Diaminopyrimidine nucleoside triphosphate. Formamidopyrimidine nucleoside triphosphate + H2O <=> 2,5-Diaminopyrimidine nucleoside triphosphate + Formate (R05046, EC 3.5.4.16). Catalysed by GTP cyclohydrolase IA: A4W93_27110.
(3) 2,5-Diaminopyrimidine nucleoside triphosphate <=> 2,5-Diamino-6-(5'-triphosphoryl-3',4'-trihydroxy-2'-oxopentyl)-amino-4-oxopyrimidine (R05048, EC 3.5.4.16). Catalysed by GTP cyclohydrolase IA: A4W93_27110.
(4) 2,5-Diamino-6-(5'-triphosphoryl-3',4'-trihydroxy-2'-oxopentyl)-amino-4-oxopyrimidine <=> 7,8-Dihydroneopterin 3'-triphosphate. 7,8-Dihydroneopterin 3'-triphosphate + H2O <=> 2,5-Diamino-6-(5'-triphosphoryl-3',4'-trihydroxy-2'-oxopentyl)-amino-4-oxopyrimidine (R04639, EC 3.5.4.16). Catalysed by GTP cyclohydrolase IA: A4W93_27110.
(5) 7,8-Dihydroneopterin 3'-triphosphate <=> Dihydroneopterin phosphate. 7,8-Dihydroneopterin 3'-triphosphate + H2O <=> Dihydroneopterin phosphate + Diphosphate (R04638, EC 3.6.1.67). Catalysed by dihydroneopterin triphosphate diphosphatase: A4W93_20840.
(6) Dihydroneopterin phosphate <=> 7,8-Dihydroneopterin. Reaction R04621. No gene is listed for this step.
* Alternative to steps 5-6: 7,8-Dihydroneopterin 3'-triphosphate <=> 7,8-Dihydroneopterin. 7,8-Dihydroneopterin 3'-triphosphate + 3 H2O <=> 7,8-Dihydroneopterin + 3 Orthophosphate (R04620, EC 3.1.3.1). Catalysed by alkaline phosphatase: A4W93_09955, A4W93_22860, A4W93_22865; alkaline phosphatase D: A4W93_03520, A4W93_19715, A4W93_20505, A4W93_27250.
(7) 7,8-Dihydroneopterin <=> 6-(Hydroxymethyl)-7,8-dihydropterin. 7,8-Dihydroneopterin <=> Glycolaldehyde + 6-(Hydroxymethyl)-7,8-dihydropterin (R03504, EC 4.1.2.25). Catalysed by 7,8-dihydroneopterin aldolase/epimerase/oxygenase: A4W93_02945.
(8) 6-(Hydroxymethyl)-7,8-dihydropterin <=> 6-Hydroxymethyl-7,8-dihydropterin diphosphate. ATP + 6-(Hydroxymethyl)-7,8-dihydropterin <=> AMP + 6-Hydroxymethyl-7,8-dihydropterin diphosphate (R03503, EC 2.7.6.3). Catalysed by 2-amino-4-hydroxy-6-hydroxymethyldihydropteridine diphosphokinase: A4W93_18195.
(9) From the product of step 7: 6-(Hydroxymethyl)-7,8-dihydropterin <=> Dihydropteroate. 6-(Hydroxymethyl)-7,8-dihydropterin + 4-Aminobenzoate <=> Dihydropteroate + H2O (R03066, EC 2.5.1.15). Catalysed by dihydropteroate synthase: A4W93_16255.
(10) From the product of step 8: 6-Hydroxymethyl-7,8-dihydropterin diphosphate <=> Dihydropteroate. 6-Hydroxymethyl-7,8-dihydropterin diphosphate + 4-Aminobenzoate <=> Diphosphate + Dihydropteroate (R03067, EC 2.5.1.15). Catalysed by dihydropteroate synthase: A4W93_16255.
(11) Dihydropteroate <=> Dihydrofolate. ATP + Dihydropteroate + L-Glutamate <=> ADP + Orthophosphate + Dihydrofolate (R02237, EC 6.3.2.12, 6.3.2.17). Catalysed by dihydrofolate synthase / folylpolyglutamate synthase: A4W93_11680.
(12) Dihydrofolate <=> Tetrahydrofolate. Tetrahydrofolate + NAD+ <=> Dihydrofolate + NADH + H+ (R00936, EC 1.5.1.3). Catalysed by dihydrofolate reductase: A4W93_08335. Alternatively: Tetrahydrofolate + NADP+ <=> Dihydrofolate + NADPH + H+ (R00939, EC 1.5.1.3). Catalysed by dihydrofolate reductase: A4W93_08335.

## De novo purine biosynthesis, PRPP + glutamine => IMP (module M00048, complete in this genome)
(1) 5-Phospho-alpha-D-ribose 1-diphosphate + L-Glutamine <=> 5-Phosphoribosylamine. 5-Phosphoribosylamine + Diphosphate + L-Glutamate <=> L-Glutamine + 5-Phospho-alpha-D-ribose 1-diphosphate + H2O (R01072, EC 2.4.2.14). Catalysed by amidophosphoribosyltransferase: A4W93_11695.
(2) 5-Phosphoribosylamine <=> 5'-Phosphoribosylglycinamide. ATP + 5-Phosphoribosylamine + Glycine <=> ADP + Orthophosphate + 5'-Phosphoribosylglycinamide (R04144, EC 6.3.4.13). Catalysed by phosphoribosylamine---glycine ligase: A4W93_11265.
(3) 5'-Phosphoribosylglycinamide <=> 5'-Phosphoribosyl-N-formylglycinamide. 10-Formyltetrahydrofolate + 5'-Phosphoribosylglycinamide <=> Tetrahydrofolate + 5'-Phosphoribosyl-N-formylglycinamide (R04325, EC 2.1.2.2). Catalysed by phosphoribosylglycinamide formyltransferase 1: A4W93_22485. Alternatively: Formate + ATP + 5'-Phosphoribosylglycinamide <=> ADP + Orthophosphate + 5'-Phosphoribosyl-N-formylglycinamide (R06974, EC 6.3.1.21). Catalysed by phosphoribosylglycinamide formyltransferase 2: A4W93_25880.
(4) 5'-Phosphoribosyl-N-formylglycinamide <=> 2-(Formamido)-N1-(5'-phosphoribosyl)acetamidine. ATP + 5'-Phosphoribosyl-N-formylglycinamide + L-Glutamine + H2O <=> ADP + Orthophosphate + 2-(Formamido)-N1-(5'-phosphoribosyl)acetamidine + L-Glutamate (R04463, EC 6.3.5.3). Catalysed by phosphoribosylformylglycinamidine synthase: A4W93_10515.
(5) 2-(Formamido)-N1-(5'-phosphoribosyl)acetamidine <=> Aminoimidazole ribotide. ATP + 2-(Formamido)-N1-(5'-phosphoribosyl)acetamidine <=> ADP + Orthophosphate + Aminoimidazole ribotide (R04208, EC 6.3.3.1). Catalysed by phosphoribosylformylglycinamidine cyclo-ligase: A4W93_16115.
(6) Aminoimidazole ribotide <=> 5-Carboxyamino-1-(5-phospho-D-ribosyl)imidazole. ATP + Aminoimidazole ribotide + HCO3- <=> ADP + Orthophosphate + 5-Carboxyamino-1-(5-phospho-D-ribosyl)imidazole (R07404, EC 6.3.4.18). Catalysed by 5-(carboxyamino)imidazole ribonucleotide synthase: A4W93_02880.
(7) 5-Carboxyamino-1-(5-phospho-D-ribosyl)imidazole <=> 1-(5-Phospho-D-ribosyl)-5-amino-4-imidazolecarboxylate (R07405, EC 5.4.99.18). Catalysed by 5-(carboxyamino)imidazole ribonucleotide mutase: A4W93_02875.
(8) 1-(5-Phospho-D-ribosyl)-5-amino-4-imidazolecarboxylate <=> 1-(5'-Phosphoribosyl)-5-amino-4-(N-succinocarboxamide)-imidazole. ATP + 1-(5-Phospho-D-ribosyl)-5-amino-4-imidazolecarboxylate + L-Aspartate <=> ADP + Orthophosphate + 1-(5'-Phosphoribosyl)-5-amino-4-(N-succinocarboxamide)-imidazole (R04591, EC 6.3.2.6). Catalysed by phosphoribosylaminoimidazole-succinocarboxamide synthase: A4W93_02860.
(9) 1-(5'-Phosphoribosyl)-5-amino-4-(N-succinocarboxamide)-imidazole <=> 1-(5'-Phosphoribosyl)-5-amino-4-imidazolecarboxamide. 1-(5'-Phosphoribosyl)-5-amino-4-(N-succinocarboxamide)-imidazole <=> Fumarate + 1-(5'-Phosphoribosyl)-5-amino-4-imidazolecarboxamide (R04559, EC 4.3.2.2). Catalysed by adenylosuccinate lyase: A4W93_02255.
(10) 1-(5'-Phosphoribosyl)-5-amino-4-imidazolecarboxamide <=> 1-(5'-Phosphoribosyl)-5-formamido-4-imidazolecarboxamide. 10-Formyltetrahydrofolate + 1-(5'-Phosphoribosyl)-5-amino-4-imidazolecarboxamide <=> Tetrahydrofolate + 1-(5'-Phosphoribosyl)-5-formamido-4-imidazolecarboxamide (R04560, EC 2.1.2.3). Catalysed by phosphoribosylaminoimidazolecarboxamide formyltransferase / IMP cyclohydrolase: purH (A4W93_21960).
(11) 1-(5'-Phosphoribosyl)-5-formamido-4-imidazolecarboxamide <=> IMP. IMP + H2O <=> 1-(5'-Phosphoribosyl)-5-formamido-4-imidazolecarboxamide (R01127, EC 3.5.4.10). Catalysed by phosphoribosylaminoimidazolecarboxamide formyltransferase / IMP cyclohydrolase: purH.

## Citrate cycle (TCA cycle, Krebs cycle) (module M00009, complete in this genome)
(1) Acetyl-CoA + Oxaloacetate <=> Citrate. Citrate + CoA <=> Acetyl-CoA + H2O + Oxaloacetate (R00351, EC 2.3.3.1, 2.3.3.5). Catalysed by citrate synthase: A4W93_03365, gltA (A4W93_11620); 2-methylcitrate synthase: A4W93_22220.
(2) Citrate <=> Isocitrate. Citrate <=> cis-Aconitate + H2O (R01325, EC 4.2.1.3). Catalysed by aconitate hydratase A / 2-methylisocitrate dehydratase: acnA (A4W93_11490), A4W93_16990. Then: Isocitrate <=> cis-Aconitate + H2O (R01900, EC 4.2.1.3). Catalysed by aconitate hydratase A / 2-methylisocitrate dehydratase: acnA, A4W93_16990. Alternatively: Citrate <=> Isocitrate (R01324, EC 4.2.1.3). Catalysed by aconitate hydratase A / 2-methylisocitrate dehydratase: acnA, A4W93_16990.
(3) Isocitrate <=> 2-Oxoglutarate. Isocitrate + NADP+ <=> Oxalosuccinate + NADPH + H+ (R01899, EC 1.1.1.42). Catalysed by isocitrate dehydrogenase: A4W93_14140. Then: Oxalosuccinate <=> 2-Oxoglutarate + CO2 (R00268, EC 1.1.1.42). Catalysed by isocitrate dehydrogenase: A4W93_14140. Alternatively: Isocitrate + NADP+ <=> 2-Oxoglutarate + CO2 + NADPH + H+ (R00267, EC 1.1.1.42). Catalysed by isocitrate dehydrogenase: A4W93_14140.
(4) 2-Oxoglutarate + Enzyme N6-(lipoyl)lysine => [Dihydrolipoyllysine-residue succinyltransferase] S-succinyldihydrolipoyllysine. 2-Oxoglutarate + Thiamin diphosphate <=> 3-Carboxy-1-hydroxypropyl-ThPP + CO2 (R00621, EC 1.2.4.2). Catalysed by 2-oxoglutarate dehydrogenase E1 component: sucA (A4W93_12815). Then: 3-Carboxy-1-hydroxypropyl-ThPP + Enzyme N6-(lipoyl)lysine <=> [Dihydrolipoyllysine-residue succinyltransferase] S-succinyldihydrolipoyllysine + Thiamin diphosphate (R03316, EC 1.2.4.2). Catalysed by 2-oxoglutarate dehydrogenase E1 component: sucA. Alternatively: 2-Oxoglutarate + Enzyme N6-(lipoyl)lysine <=> [Dihydrolipoyllysine-residue succinyltransferase] S-succinyldihydrolipoyllysine + CO2 (R01700, EC 1.2.4.2). Catalysed by 2-oxoglutarate dehydrogenase E1 component: sucA.
(5) [Dihydrolipoyllysine-residue succinyltransferase] S-succinyldihydrolipoyllysine => Succinyl-CoA + Enzyme N6-(dihydrolipoyl)lysine. Succinyl-CoA + Enzyme N6-(dihydrolipoyl)lysine <=> CoA + [Dihydrolipoyllysine-residue succinyltransferase] S-succinyldihydrolipoyllysine (R02570, EC 2.3.1.61). Catalysed by 2-oxoglutarate dehydrogenase E2 component (dihydrolipoamide succinyltransferase): A4W93_12820.
(6) Enzyme N6-(dihydrolipoyl)lysine <=> Enzyme N6-(lipoyl)lysine. Enzyme N6-(dihydrolipoyl)lysine + NAD+ <=> Enzyme N6-(lipoyl)lysine + NADH + H+ (R07618, EC 1.8.1.4). Catalysed by dihydrolipoyl dehydrogenase: A4W93_10420, A4W93_12825.
(7) Succinyl-CoA <=> Succinate. ATP + Succinate + CoA <=> ADP + Orthophosphate + Succinyl-CoA (R00405, EC 6.2.1.5). Catalysed by succinyl-CoA synthetase alpha subunit: A4W93_01150; succinyl-CoA synthetase beta subunit: sucC (A4W93_01145).
(8) Succinate <=> Fumarate. Quinone + Succinate <=> Hydroquinone + Fumarate (R02164, EC 1.3.5.1). Catalysed by succinate dehydrogenase flavoprotein subunit: A4W93_11605; succinate dehydrogenase iron-sulfur subunit: sdhB (A4W93_11610); succinate dehydrogenase cytochrome b subunit: A4W93_11595; succinate dehydrogenase membrane anchor subunit: A4W93_11600.
(9) Fumarate <=> (S)-Malate. (S)-Malate <=> Fumarate + H2O (R01082, EC 4.2.1.2). Catalysed by fumarate hydratase, class I: A4W93_12305; fumarate hydratase, class II: aspA (A4W93_26340).
(10) (S)-Malate <=> Oxaloacetate. (S)-Malate + NAD+ <=> Oxaloacetate + NADH + H+ (R00342, EC 1.1.1.37). Catalysed by malate dehydrogenase: A4W93_11585.

## Valine/isoleucine biosynthesis, pyruvate => valine / 2-oxobutanoate => isoleucine (module M00019, complete in this genome)
(1) Pyruvate <=> (S)-2-Acetolactate. (S)-2-Acetolactate + CO2 <=> 2 Pyruvate (R00226, EC 2.2.1.6). Catalysed by acetolactate synthase I/II/III large subunit: A4W93_10760, A4W93_15595; acetolactate synthase I/III small subunit: A4W93_10765.
(2) (S)-2-Acetolactate <=> 3-Hydroxy-3-methyl-2-oxobutanoic acid (R05071, EC 1.1.1.86). Catalysed by ketol-acid reductoisomerase: A4W93_10770.
(3) 3-Hydroxy-3-methyl-2-oxobutanoic acid => (R)-2,3-Dihydroxy-3-methylbutanoate. (R)-2,3-Dihydroxy-3-methylbutanoate + NADP+ <=> 3-Hydroxy-3-methyl-2-oxobutanoic acid + NADPH + H+ (R04440, EC 1.1.1.86). Catalysed by ketol-acid reductoisomerase: A4W93_10770.
* Alternative to steps 2-3: (S)-2-Acetolactate => (R)-2,3-Dihydroxy-3-methylbutanoate. (R)-2,3-Dihydroxy-3-methylbutanoate + NADP+ <=> (S)-2-Acetolactate + NADPH + H+ (R04439, EC 1.1.1.86). Catalysed by ketol-acid reductoisomerase: A4W93_10770.
